EMBL GEMs Oxalobacter formigenes HC 1: Anaplerotic Reactions
Organism: Oxalobacter formigenes HC 1
5 reactions and 5 genes.
The model file names no subsystems; reactions are grouped by the subsystem or pathway that their identifiers have in BiGG, VMH, KEGG or MetaCyc, so a group may be only a fragment of its pathway.

1. Malate synthase, EC 2.3.3.9
   Acetyl-CoA + Glyoxylate + H2O => Coenzyme A + H+ + L-Malate  (cytosol)
   Genes: BRW83_RS03235

2. Malic enzyme (NADP), EC 1.1.1.40
   L-Malate + Nicotinamide adenine dinucleotide phosphate => CO2 + Nicotinamide adenine dinucleotide phosphate - reduced + Pyruvate  (cytosol)
   Genes: WP_005882237.1

3. Inorganic diphosphatase, EC 3.6.1.1
   H2O + Diphosphate => H+ + 2 Phosphate  (cytosol)
   Genes: surE or BRW83_RS04950

4. Inorganic triphosphatase, EC 3.6.1.25
   H2O + Inorganic triphosphate => H+ + Phosphate + Diphosphate  (cytosol)
   Genes: surE

5. Phosphoenolpyruvate carboxylase, EC 4.1.1.31
   CO2 + H2O + Phosphoenolpyruvate => H+ + Oxaloacetate + Phosphate  (cytosol)
   Genes: WP_005879443.1